One subsystem of blankName (saracardoso/Metabolic_Models), a genome-scale metabolic model of Homo sapiens: 4 reactions and 2 genes.

1. Protoporphyrinogen Oxidase, Mitochondrial, EC 1.3.3.4
   3 O2 + 2 protoporphyrinogen IX => 6 H2O + 2 protoporphyrin  (mitochondria)
   Genes: PPOX
   Evidence: PMID 8771201
   MetaNetX MNXR103128 Closed in the default model.

2. Ferrochelatase, Mitochondrial, EC 4.99.1.1
   Fe2+ + protoporphyrin => 2 H+ + heme  (mitochondria)
   Genes: FECH
   Evidence: PMID 7983009
   Rhea 22586, 22584; MetaNetX MNXR99471

3. Protoporphyrinogen Oxidase (Aerobic)
   1.5 O2 + protoporphyrinogen IX => 3 H2O + protoporphyrin  (cytosol)
   Evidence: PMID 21749716
   MetaNetX MNXR103128

4. Ferrochelatase, Cytosol
   Fe2+ + protoporphyrin => 2 H+ + heme  (cytosol)
   Evidence: PMID 21749716
   MetaNetX MNXR99471

Genes: FECH, PPOX

Subsystem: Heme synthesis